One subsystem of SRR9220611.asm1 (Gibbons-Lab/2021_microbiome_course_data), a genome-scale metabolic model of an organism or community that the file does not name: 4 reactions and 7 genes.
The model file names no subsystems; reactions are grouped by the subsystem or pathway that their identifiers have in BiGG, VMH, KEGG or MetaCyc, so a group may be only a fragment of its pathway.

1. Fatty acid biosynthesis (n-C14:1)
   Dodecanoyl-ACP (n-C12:0ACP) + 2 H+ + Malonyl-[acyl-carrier protein] + NADPH => Acyl carrier protein + CO2 + H2O + NADP+ + Cis-tetradec-7-enoyl-[acyl-carrier protein] (n-C14:1)  (cytosol)
   Genes: (k141_79_351 and k141_81_66 and k141_81_69) or (k141_79_351 and k141_81_66 and k141_81_67 and k141_81_69)

2. B-ketoacyl synthetase (octadecanoate), EC 2.3.1.41
   Acetyl-CoA + 23 H+ + 8 Malonyl CoA + 16 NADPH => 8 CO2 + 9 CoA + 7 H2O + 16 NADP+ + Octadecanoate (n-C18:0)  (cytosol)
   Genes: (k141_81_65 and k141_81_66 and k141_81_67 and k141_81_69 and k141_97_126) or (k141_29_351 and k141_79_351 and k141_81_65 and k141_81_66 and k141_81_67 and k141_81_69)

3. B-ketoacyl synthetase (n-C18:1)
   Acetyl-CoA + 22 H+ + 8 Malonyl CoA + 15 NADPH => 8 CO2 + 9 CoA + 7 H2O + 15 NADP+ + Octadecenoate (n-C18:1)  (cytosol)
   Genes: (k141_81_65 and k141_81_66 and k141_81_67 and k141_81_69 and k141_97_126) or (k141_29_351 and k141_79_351 and k141_81_65 and k141_81_66 and k141_81_67 and k141_81_69)

4. B-ketoacyl synthetase (n-C16:1)
   Acetyl-CoA + 19 H+ + 7 Malonyl CoA + 13 NADPH => 7 CO2 + 8 CoA + 6 H2O + Hexadecenoate (n-C16:1) + 13 NADP+  (cytosol)
   Genes: (k141_81_65 and k141_81_66 and k141_81_67 and k141_81_69 and k141_97_126) or (k141_29_351 and k141_79_351 and k141_81_65 and k141_81_66 and k141_81_67 and k141_81_69)

Subsystem: Fatty acid synthesis